A KEGG organism pathway
Organism: Moellerella wisconsensis (Prokaryotes > Bacteria > Enterobacteria > Moellerella) (part 1 of 2)
Genes are placed on KEGG's reference pathway by orthology. The organism may not use every step.

[Reaction sequence 1]
(1) beta-D-Glucose 6-phosphate <=> D-Glucono-1,5-lactone 6-phosphate. beta-D-Glucose 6-phosphate + NADP+ <=> D-Glucono-1,5-lactone 6-phosphate + NADPH + H+ (R02736, EC 1.1.1.363, 1.1.1.49). Catalysed by glucose-6-phosphate 1-dehydrogenase: zwf (MNY66_00610), zwf (MNY66_07745). Alternatively: beta-D-Glucose 6-phosphate + NAD+ <=> D-Glucono-1,5-lactone 6-phosphate + NADH + H+ (R10907, EC 1.1.1.363). Catalysed by glucose-6-phosphate 1-dehydrogenase: zwf.
(2) D-Glucono-1,5-lactone 6-phosphate <=> 6-Phospho-D-gluconate. D-Glucono-1,5-lactone 6-phosphate + H2O <=> 6-Phospho-D-gluconate (R02035, EC 3.1.1.31). Catalysed by 6-phosphogluconolactonase: pgl (MNY66_04015).
(3) 6-Phospho-D-gluconate <=> D-Ribulose 5-phosphate. 6-Phospho-D-gluconate + NADP+ <=> D-Ribulose 5-phosphate + CO2 + NADPH + H+ (R01528, EC 1.1.1.44). Catalysed by 6-phosphogluconate dehydrogenase: gnd (MNY66_00605), gndA (MNY66_04285). Alternatively: 6-Phospho-D-gluconate + NAD+ <=> D-Ribulose 5-phosphate + CO2 + NADH + H+ (R10221, EC 1.1.1.343). Catalysed by 6-phosphogluconate dehydrogenase: gnd, gndA.
(4) D-Ribulose 5-phosphate <=> D-Xylulose 5-phosphate (R01529, EC 5.1.3.1). Catalysed by ribulose-phosphate 3-epimerase: rpe (MNY66_00290).
(5) From the product of step 3: D-Ribulose 5-phosphate <=> D-Ribose 5-phosphate. D-Ribose 5-phosphate <=> D-Ribulose 5-phosphate (R01056, EC 5.3.1.6). Catalysed by ribose 5-phosphate isomerase A: rpiA (MNY66_11095); ribose 5-phosphate isomerase B: MNY66_09120.
(6) D-Ribose 5-phosphate + D-Xylulose 5-phosphate <=> Sedoheptulose 7-phosphate + D-Glyceraldehyde 3-phosphate. Sedoheptulose 7-phosphate + D-Glyceraldehyde 3-phosphate <=> D-Ribose 5-phosphate + D-Xylulose 5-phosphate (R01641, EC 2.2.1.1). Catalysed by transketolase: tkt (MNY66_12765).
(7) Sedoheptulose 7-phosphate + D-Glyceraldehyde 3-phosphate <=> D-Erythrose 4-phosphate + D-Fructose 6-phosphate (R08575, EC 2.2.1.2). Catalysed by transaldolase: tal (MNY66_13250), MNY66_17105.
(8) D-Erythrose 4-phosphate + D-Xylulose 5-phosphate <=> D-Fructose 6-phosphate + D-Glyceraldehyde 3-phosphate. D-Fructose 6-phosphate + D-Glyceraldehyde 3-phosphate <=> D-Erythrose 4-phosphate + D-Xylulose 5-phosphate (R01067, EC 2.2.1.1). Catalysed by transketolase: tkt.
(9) D-Fructose 6-phosphate <=> alpha-D-Glucose 6-phosphate. alpha-D-Glucose 6-phosphate <=> D-Fructose 6-phosphate (R13199, EC 5.3.1.9). Catalysed by glucose-6-phosphate isomerase: pgi (MNY66_14065).
(10) alpha-D-Glucose 6-phosphate <=> beta-D-Glucose 6-phosphate (R02739, EC 5.1.3.15, 5.3.1.9). Catalysed by glucose-6-phosphate 1-epimerase: MNY66_08610; glucose-6-phosphate isomerase: pgi.

[Reaction sequence 2 (genes listed for only part of it)]
(1) Oxaloacetate + Propanoyl-CoA <=> 2-Methylcitrate. 2-Methylcitrate + CoA <=> Propanoyl-CoA + Oxaloacetate + H2O (R00931, EC 2.3.3.5). Catalysed by 2-methylcitrate synthase: prpC (MNY66_10900).
(2) 2-Methylcitrate <=> 2-Methyl-trans-aconitate. Reaction R11263. No gene is listed for this step.
(3) 2-Methyl-trans-aconitate <=> (Z)-But-2-ene-1,2,3-tricarboxylate. Reaction R11264. No gene is listed for this step.
- Alternative to steps 2-3: 2-Methylcitrate <=> (Z)-But-2-ene-1,2,3-tricarboxylate. 2-Methylcitrate <=> (Z)-But-2-ene-1,2,3-tricarboxylate + H2O (R04424, EC 4.2.1.79). Catalysed by 2-methylcitrate dehydratase: MNY66_10905.
(4) (Z)-But-2-ene-1,2,3-tricarboxylate <=> (2S,3R)-3-Hydroxybutane-1,2,3-tricarboxylate. (2S,3R)-3-Hydroxybutane-1,2,3-tricarboxylate <=> (Z)-But-2-ene-1,2,3-tricarboxylate + H2O (R04425, EC 4.2.1.99). Catalysed by aconitate hydratase 2 / 2-methylisocitrate dehydratase: acnB (MNY66_11125).
(5) (2S,3R)-3-Hydroxybutane-1,2,3-tricarboxylate <=> Succinate. (2S,3R)-3-Hydroxybutane-1,2,3-tricarboxylate <=> Pyruvate + Succinate (R00409, EC 4.1.3.30). Catalysed by isocitrate/methylisocitrate lyase: aceA (MNY66_01420).
(6) Succinate <=> Fumarate. Quinone + Succinate <=> Hydroquinone + Fumarate (R02164, EC 1.3.5.1). Catalysed by succinate dehydrogenase flavoprotein subunit: sdhA (MNY66_03845); succinate dehydrogenase iron-sulfur subunit: MNY66_03850; succinate dehydrogenase cytochrome b subunit: sdhC (MNY66_03835); succinate dehydrogenase membrane anchor subunit: sdhD (MNY66_03840); succinate dehydrogenase flavoprotein subunit: frdA (MNY66_01865); succinate dehydrogenase iron-sulfur subunit: MNY66_01860; succinate dehydrogenase subunit C: frdC (MNY66_01855); succinate dehydrogenase subunit D: frdD (MNY66_01850).
(7) Fumarate <=> (S)-Malate. (S)-Malate <=> Fumarate + H2O (R01082, EC 4.2.1.2). Catalysed by fumarate hydratase, class II: fumC (MNY66_08225).
(8) (S)-Malate <=> Oxaloacetate. (S)-Malate + NAD+ <=> Oxaloacetate + NADH + H+ (R00342, EC 1.1.1.37). Catalysed by malate dehydrogenase: mdh (MNY66_14430). Alternatively: (S)-Malate + Quinone <=> Oxaloacetate + Hydroquinone (R00361, EC 1.1.5.4). Catalysed by malate dehydrogenase (quinone): mqo (MNY66_13130).

[Reaction sequence 3]
(1) 3,4-Dihydroxyphenylacetate <=> 2-Hydroxy-5-carboxymethylmuconate semialdehyde. 3,4-Dihydroxyphenylacetate + Oxygen <=> 2-Hydroxy-5-carboxymethylmuconate semialdehyde (R03303, EC 1.13.11.15). Catalysed by 3,4-dihydroxyphenylacetate 2,3-dioxygenase: hpaD (MNY66_12700).
(2) 2-Hydroxy-5-carboxymethylmuconate semialdehyde <=> 5-Carboxymethyl-2-hydroxymuconate. 2-Hydroxy-5-carboxymethylmuconate semialdehyde + NAD+ + H2O <=> 5-Carboxymethyl-2-hydroxymuconate + NADH + H+ (R04418, EC 1.2.1.60). Catalysed by 5-carboxymethyl-2-hydroxymuconic-semialdehyde dehydrogenase: hpaE (MNY66_12695).
(3) 5-Carboxymethyl-2-hydroxymuconate <=> 5-Carboxy-2-oxohept-3-enedioate (R04379, EC 5.3.3.10). Catalysed by 5-carboxymethyl-2-hydroxymuconate isomerase: MNY66_12705.
(4) 5-Carboxy-2-oxohept-3-enedioate <=> 2-Hydroxyhepta-2,4-dienedioate. 5-Carboxy-2-oxohept-3-enedioate <=> 2-Hydroxyhepta-2,4-dienedioate + CO2 (R04380, EC 4.1.1.68). Catalysed by 5-oxopent-3-ene-1,2,5-tricarboxylate decarboxylase / 2-hydroxyhepta-2,4-diene-1,7-dioate isomerase: MNY66_12690.
(5) 2-Hydroxyhepta-2,4-dienedioate <=> 2-Oxohept-3-enedioate. 2-Oxohept-3-enedioate <=> 2-Hydroxyhepta-2,4-dienedioate (R04134, EC 5.3.3.-). Catalysed by 5-oxopent-3-ene-1,2,5-tricarboxylate decarboxylase / 2-hydroxyhepta-2,4-diene-1,7-dioate isomerase: MNY66_12690.

[Reaction sequence 4]
(1) beta-D-Glucose 6-phosphate <=> D-Glucono-1,5-lactone 6-phosphate. Reaction R02736 (zwf), as in step 1 of reaction sequence 1.
(2) D-Glucono-1,5-lactone 6-phosphate <=> 6-Phospho-D-gluconate. Reaction R02035 (pgl), as in step 2 of reaction sequence 1.
(3) 6-Phospho-D-gluconate <=> 2-Dehydro-3-deoxy-6-phospho-D-gluconate. 6-Phospho-D-gluconate <=> 2-Dehydro-3-deoxy-6-phospho-D-gluconate + H2O (R02036, EC 4.2.1.12). Catalysed by phosphogluconate dehydratase: edd (MNY66_14090).
(4) 2-Dehydro-3-deoxy-6-phospho-D-gluconate <=> D-Glyceraldehyde 3-phosphate + Pyruvate (R05605, EC 4.1.2.14). Catalysed by 2-dehydro-3-deoxyphosphogluconate aldolase / (4S)-4-hydroxy-2-oxoglutarate aldolase: MNY66_11585, MNY66_14095.

[Reaction sequence 5]
(1) Sulfate <=> Adenylyl sulfate. ATP + Sulfate <=> Diphosphate + Adenylyl sulfate (R00529, EC 2.7.7.4). Catalysed by sulfate adenylyltransferase subunit 1: cysN (MNY66_02990); sulfate adenylyltransferase subunit 2: cysD (MNY66_02985).
(2) Adenylyl sulfate <=> 3'-Phosphoadenylyl sulfate. ATP + Adenylyl sulfate <=> ADP + 3'-Phosphoadenylyl sulfate (R00509, EC 2.7.1.25). Catalysed by adenylylsulfate kinase: cysC (MNY66_02995).
(3) 3'-Phosphoadenylyl sulfate <=> Sulfite. Thioredoxin + 3'-Phosphoadenylyl sulfate <=> Thioredoxin disulfide + Sulfite + Adenosine 3',5'-bisphosphate (R02021, EC 1.8.4.8). Catalysed by phosphoadenosine phosphosulfate reductase: MNY66_02970.
(4) Sulfite <=> Hydrogen sulfide. Hydrogen sulfide + 3 NADP+ + 3 H2O <=> Sulfite + 3 NADPH + 3 H+ (R00858, EC 1.8.1.2). Catalysed by sulfite reductase (NADPH) flavoprotein alpha-component: cysJ (MNY66_02960); sulfite reductase (NADPH) hemoprotein beta-component: cysI (MNY66_02965).

[Reaction sequence 6]
(1) Nitrate <=> Nitrite. Nitrite + Acceptor + H2O <=> Nitrate + Reduced acceptor (R00798, EC 1.7.99.-). Catalysed by nitrate reductase / nitrite oxidoreductase, alpha subunit: MNY66_13500; nitrate reductase / nitrite oxidoreductase, beta subunit: narH (MNY66_13495); nitrate reductase gamma subunit: narI (MNY66_13485). Alternatively: Nitrate + Hydroquinone <=> Nitrite + Quinone + H2O (R09497, EC 1.7.5.1). Catalysed by nitrate reductase / nitrite oxidoreductase, alpha subunit: MNY66_13500; nitrate reductase / nitrite oxidoreductase, beta subunit: narH; nitrate reductase gamma subunit: narI.
(2) Nitrite <=> Ammonia. Ammonia + 3 NAD+ + 2 H2O <=> Nitrite + 3 NADH + 3 H+ (R00787, EC 1.7.1.15). Catalysed by nitrite reductase (NADH) large subunit: nirB (MNY66_11635); nitrite reductase (NADH) small subunit: nirD (MNY66_11640).

[Reaction sequence 7]
(1) Acetyl-CoA <=> Acetyl phosphate. Acetyl-CoA + Orthophosphate <=> CoA + Acetyl phosphate (R00230, EC 2.3.1.8). Catalysed by phosphate acetyltransferase: pta (MNY66_09925); putative phosphotransacetylase: MNY66_01665.
(2) Acetyl phosphate <=> Acetate. ATP + Acetate <=> ADP + Acetyl phosphate (R00315, EC 2.7.2.1). Catalysed by acetate kinase: ackA (MNY66_09920).

[Reaction sequence 8 (genes listed for only part of it)]
(1) CO2 + D-Ribulose 1,5-bisphosphate <=> 3-Phospho-D-glycerate. Reaction R00024. No gene is listed for this step.
(2) 3-Phospho-D-glycerate <=> 3-Phospho-D-glyceroyl phosphate. ATP + 3-Phospho-D-glycerate <=> ADP + 3-Phospho-D-glyceroyl phosphate (R01512, EC 2.7.2.3). Catalysed by phosphoglycerate kinase: pgk (MNY66_12755).
(3) 3-Phospho-D-glyceroyl phosphate <=> D-Glyceraldehyde 3-phosphate. D-Glyceraldehyde 3-phosphate + Orthophosphate + NAD+ <=> 3-Phospho-D-glyceroyl phosphate + NADH + H+ (R01061, EC 1.2.1.12). Catalysed by glyceraldehyde 3-phosphate dehydrogenase (phosphorylating): gapA (MNY66_08605).
(4) D-Glyceraldehyde 3-phosphate <=> Glycerone phosphate (R01015, EC 5.3.1.1). Catalysed by triosephosphate isomerase (TIM): tpiA (MNY66_15410).
(5) D-Glyceraldehyde 3-phosphate + Glycerone phosphate <=> D-Fructose 1,6-bisphosphate. D-Fructose 1,6-bisphosphate <=> Glycerone phosphate + D-Glyceraldehyde 3-phosphate (R01068, EC 4.1.2.13). Catalysed by fructose-bisphosphate aldolase, class II: fbaA (MNY66_12750).
(6) D-Fructose 1,6-bisphosphate <=> D-Fructose 6-phosphate. D-Fructose 1,6-bisphosphate + H2O <=> D-Fructose 6-phosphate + Orthophosphate (R00762, EC 3.1.3.11). Catalysed by fructose-1,6-bisphosphatase II: glpX (MNY66_06575); fructose-1,6-bisphosphatase I: fbp (MNY66_14445).
(7) D-Fructose 6-phosphate + D-Glyceraldehyde 3-phosphate <=> D-Erythrose 4-phosphate + D-Xylulose 5-phosphate. Reaction R01067 (tkt), as in step 8 of reaction sequence 1.
(8) D-Erythrose 4-phosphate + Glycerone phosphate <=> Sedoheptulose 1,7-bisphosphate. Sedoheptulose 1,7-bisphosphate <=> Glycerone phosphate + D-Erythrose 4-phosphate (R01829, EC 4.1.2.13). Catalysed by fructose-bisphosphate aldolase, class II: fbaA.
(9) From the product of step 7: D-Erythrose 4-phosphate + D-Fructose 6-phosphate <=> Sedoheptulose 7-phosphate + D-Glyceraldehyde 3-phosphate. Reaction R08575 (tal, MNY66_17105), as in step 7 of reaction sequence 1.
(10) From the product of step 8: Sedoheptulose 1,7-bisphosphate <=> Sedoheptulose 7-phosphate. Reaction R01845. No gene is listed for this step.
(11) Sedoheptulose 7-phosphate + D-Glyceraldehyde 3-phosphate <=> D-Ribose 5-phosphate + D-Xylulose 5-phosphate. Reaction R01641 (tkt), as in step 6 of reaction sequence 1.
(12) D-Ribose 5-phosphate <=> D-Ribulose 5-phosphate. Reaction R01056 (rpiA, MNY66_09120), as in step 5 of reaction sequence 1.
(13) From the product of step 11: D-Xylulose 5-phosphate <=> D-Ribulose 5-phosphate. Reaction R01529 (rpe), as in step 4 of reaction sequence 1.
(14) D-Ribulose 5-phosphate <=> D-Ribulose 1,5-bisphosphate. ATP + D-Ribulose 5-phosphate <=> ADP + D-Ribulose 1,5-bisphosphate (R01523, EC 2.7.1.19). Catalysed by phosphoribulokinase: MNY66_01120.

[Reaction sequence 9 (genes listed for only part of it)]
(1) Acetyl-CoA <=> Pyruvate. Reaction R01196 or R10866. No gene is listed for this step.
(2) Pyruvate <=> Phosphoenolpyruvate. ATP + Pyruvate + H2O <=> AMP + Phosphoenolpyruvate + Orthophosphate (R00199, EC 2.7.9.2). Catalysed by pyruvate, water dikinase: ppsA (MNY66_06975).
(3) Phosphoenolpyruvate <=> Oxaloacetate. Orthophosphate + Oxaloacetate <=> H2O + Phosphoenolpyruvate + CO2 (R00345, EC 4.1.1.31). Catalysed by phosphoenolpyruvate carboxylase: ppc (MNY66_15315).
(4) Oxaloacetate <=> (S)-Malate. Reaction R00342 (mdh), as in step 8 of reaction sequence 2.
(5) (S)-Malate <=> Fumarate. Reaction R01082 (fumC), as in step 7 of reaction sequence 2.
(6) Fumarate <=> Succinate. Reaction R02164 (sdhA, MNY66_03850, sdhC, sdhD, frdA, MNY66_01860, frdC, frdD), as in step 6 of reaction sequence 2.
(7) Succinate <=> Succinyl-CoA. ATP + Succinate + CoA <=> ADP + Orthophosphate + Succinyl-CoA (R00405, EC 6.2.1.5). Catalysed by succinyl-CoA synthetase alpha subunit: sucD (MNY66_03870); succinyl-CoA synthetase beta subunit: sucC (MNY66_03865).
(8) Succinyl-CoA <=> 2-Oxoglutarate. Reaction R01197. No gene is listed for this step.
(9) 2-Oxoglutarate <=> Isocitrate. Isocitrate + NADP+ <=> 2-Oxoglutarate + CO2 + NADPH + H+ (R00267, EC 1.1.1.42). Catalysed by isocitrate dehydrogenase: icd (MNY66_09255).
(10) Isocitrate <=> cis-Aconitate. Isocitrate <=> cis-Aconitate + H2O (R01900, EC 4.2.1.3). Catalysed by aconitate hydratase 2 / 2-methylisocitrate dehydratase: acnB.
(11) cis-Aconitate <=> Citrate. Citrate <=> cis-Aconitate + H2O (R01325, EC 4.2.1.3). Catalysed by aconitate hydratase 2 / 2-methylisocitrate dehydratase: acnB.
(12) Citrate <=> (3S)-Citryl-CoA. Reaction R01322. No gene is listed for this step.
(13) (3S)-Citryl-CoA <=> Oxaloacetate + Acetyl-CoA. Reaction R00354. No gene is listed for this step.

[Further reactions]
- Acetyl-CoA <=> Malonyl-CoA. ATP + Acetyl-CoA + HCO3- <=> ADP + Orthophosphate + Malonyl-CoA (R00742, EC 6.4.1.2). Catalysed by acetyl-CoA carboxylase, biotin carboxylase subunit: accC (MNY66_02010); acetyl-CoA carboxylase carboxyl transferase subunit alpha: accA (MNY66_02825); acetyl-CoA carboxylase carboxyl transferase subunit beta: accD (MNY66_09970); acetyl-CoA carboxylase biotin carboxyl carrier protein: accB (MNY66_02015); acetyl-CoA/propionyl-CoA/long-chain acyl-CoA carboxylase, biotin carboxylase, biotin carboxyl carrier protein: MNY66_06450.
- 3-Hydroxypropionyl-CoA <=> Propenoyl-CoA. 3-Hydroxypropionyl-CoA <=> Propenoyl-CoA + H2O (R03045, EC 4.2.1.17). Catalysed by 3-hydroxyacyl-CoA dehydrogenase / enoyl-CoA hydratase / 3-hydroxybutyryl-CoA epimerase: fadJ (MNY66_10060); 3-hydroxyacyl-CoA dehydrogenase / enoyl-CoA hydratase / 3-hydroxybutyryl-CoA epimerase / enoyl-CoA isomerase: fadB (MNY66_13575).
- Propenoyl-CoA <=> Propanoyl-CoA. Propanoyl-CoA + NADP+ <=> Propenoyl-CoA + NADPH + H+ (R00919, EC 1.3.1.-). Catalysed by acrylyl-CoA reductase (NADPH): MNY66_02025.
- Propanoyl-CoA <=> (S)-Methylmalonyl-CoA. ATP + Propanoyl-CoA + HCO3- <=> ADP + Orthophosphate + (S)-Methylmalonyl-CoA (R01859, EC 6.4.1.3). Catalysed by acetyl-CoA/propionyl-CoA/long-chain acyl-CoA carboxylase, biotin carboxylase, biotin carboxyl carrier protein: MNY66_06450.
- Crotonoyl-CoA <=> (S)-3-Hydroxybutanoyl-CoA. (S)-3-Hydroxybutanoyl-CoA <=> Crotonoyl-CoA + H2O (R03026, EC 4.2.1.17). Catalysed by 3-hydroxyacyl-CoA dehydrogenase / enoyl-CoA hydratase / 3-hydroxybutyryl-CoA epimerase: fadJ; 3-hydroxyacyl-CoA dehydrogenase / enoyl-CoA hydratase / 3-hydroxybutyryl-CoA epimerase / enoyl-CoA isomerase: fadB.
- (S)-3-Hydroxybutanoyl-CoA <=> Acetoacetyl-CoA. (S)-3-Hydroxybutanoyl-CoA + NAD+ <=> Acetoacetyl-CoA + NADH + H+ (R01975, EC 1.1.1.35). Catalysed by 3-hydroxyacyl-CoA dehydrogenase / enoyl-CoA hydratase / 3-hydroxybutyryl-CoA epimerase: fadJ; 3-hydroxyacyl-CoA dehydrogenase / enoyl-CoA hydratase / 3-hydroxybutyryl-CoA epimerase / enoyl-CoA isomerase: fadB.
- Acetoacetyl-CoA <=> Acetyl-CoA. 2 Acetyl-CoA <=> CoA + Acetoacetyl-CoA (R00238, EC 2.3.1.16). Catalysed by acetyl-CoA acyltransferase: fadI (MNY66_10065), fadA (MNY66_13580).
- 2-Hydroxymuconate <=> gamma-Oxalocrotonate (R03966, EC 5.3.2.6). Catalysed by 4-oxalocrotonate tautomerase: MNY66_01030.
- Acetaldehyde <=> Acetyl-CoA. Acetaldehyde + CoA + NAD+ <=> Acetyl-CoA + NADH + H+ (R00228, EC 1.2.1.10). Catalysed by acetaldehyde dehydrogenase (acetylating): MNY66_01695; acetaldehyde dehydrogenase / alcohol dehydrogenase: adhE (MNY66_08515).
- 2-Hydroxy-5-methyl-cis,cis-muconate <=> 2-Oxo-5-methyl-cis-muconate (R05389, EC 5.3.2.6). Catalysed by 4-oxalocrotonate tautomerase: MNY66_01030.
- Oxaloacetate + Acetyl-CoA <=> Citrate. Citrate + CoA <=> Acetyl-CoA + H2O + Oxaloacetate (R00351, EC 2.3.3.1, 2.3.3.5). Catalysed by citrate synthase: MNY66_03830; 2-methylcitrate synthase: prpC.
- Isocitrate <=> Oxalosuccinate. Isocitrate + NADP+ <=> Oxalosuccinate + NADPH + H+ (R01899, EC 1.1.1.42). Catalysed by isocitrate dehydrogenase: icd.
- Oxalosuccinate <=> 2-Oxoglutarate. Oxalosuccinate <=> 2-Oxoglutarate + CO2 (R00268, EC 1.1.1.42). Catalysed by isocitrate dehydrogenase: icd.
- 2-Oxoglutarate <=> L-Glutamate. L-Glutamate + NADP+ + H2O <=> 2-Oxoglutarate + Ammonia + NADPH + H+ (R00248, EC 1.4.1.13, 1.4.1.4). Catalysed by glutamate dehydrogenase (NADP+): gdhA (MNY66_00390); glutamate synthase (NADPH) large chain: gltB (MNY66_02225); glutamate synthase (NADPH) small chain: MNY66_02220.
- 5-Oxopentanoate <=> Glutarate. 5-Oxopentanoate + NAD+ + H2O <=> Glutarate + NADH + H+ (R02401, EC 1.2.1.20). Catalysed by succinate-semialdehyde dehydrogenase / glutarate-semialdehyde dehydrogenase: MNY66_12715.
- L-Lysine <=> D-Lysine (R00460, EC 5.1.1.10). Catalysed by amino-acid racemase: alr (MNY66_00645).
- (R)-2-Hydroxyglutarate <=> 2-Oxoglutarate (R13036, EC 1.1.-.-). Catalysed by (R)-2-hydroxyglutarate dehydrogenase: MNY66_06990.
- Glycine <=> L-Serine. 5,10-Methylenetetrahydrofolate + Glycine + H2O <=> Tetrahydrofolate + L-Serine (R00945, EC 2.1.2.1). Catalysed by glycine hydroxymethyltransferase: MNY66_10440.
- Hydroxypyruvate <=> D-Glycerate. D-Glycerate + NAD+ <=> Hydroxypyruvate + NADH + H+ (R01388, EC 1.1.1.81). Catalysed by glyoxylate/hydroxypyruvate/2-ketogluconate reductase: ghrB (MNY66_12635); glyoxylate/hydroxypyruvate reductase: ghrA (MNY66_07620).
- D-Glycerate <=> 2-Phospho-D-glycerate. D-Glycerate + ATP <=> 2-Phospho-D-glycerate + ADP (R08572, EC 2.7.1.165). Catalysed by glycerate 2-kinase: MNY66_12640.
- 2-Phospho-D-glycerate <=> Phosphoenolpyruvate. 2-Phospho-D-glycerate <=> Phosphoenolpyruvate + H2O (R00658, EC 4.2.1.11). Catalysed by enolase 1/2/3: eno (MNY66_12405).
- 5-Carboxy-2-pentenoyl-CoA <=> (3S)-3-Hydroxyadipyl-CoA. 5-Carboxy-2-pentenoyl-CoA + H2O <=> (3S)-3-Hydroxyadipyl-CoA (R06942, EC 4.2.1.17). Catalysed by 3-hydroxyacyl-CoA dehydrogenase / enoyl-CoA hydratase / 3-hydroxybutyryl-CoA epimerase: fadJ; 3-hydroxyacyl-CoA dehydrogenase / enoyl-CoA hydratase / 3-hydroxybutyryl-CoA epimerase / enoyl-CoA isomerase: fadB.
- (3S)-3-Hydroxyadipyl-CoA <=> 3-Oxoadipyl-CoA. (3S)-3-Hydroxyadipyl-CoA + NAD+ <=> 3-Oxoadipyl-CoA + NADH + H+ (R06941, EC 1.1.1.35). Catalysed by 3-hydroxyacyl-CoA dehydrogenase / enoyl-CoA hydratase / 3-hydroxybutyryl-CoA epimerase: fadJ; 3-hydroxyacyl-CoA dehydrogenase / enoyl-CoA hydratase / 3-hydroxybutyryl-CoA epimerase / enoyl-CoA isomerase: fadB.
- 3-Oxoadipyl-CoA <=> Succinyl-CoA. Succinyl-CoA + Acetyl-CoA <=> CoA + 3-Oxoadipyl-CoA (R00829, EC 2.3.1.16). Catalysed by acetyl-CoA acyltransferase: fadI, fadA.
- Acetate <=> Acetyl-CoA. ATP + Acetate + CoA <=> AMP + Diphosphate + Acetyl-CoA (R00235, EC 6.2.1.1). Catalysed by acetyl-CoA synthetase: acs (MNY66_00265).
- 10-Formyltetrahydrofolate <=> 5,10-Methenyltetrahydrofolate. 5,10-Methenyltetrahydrofolate + H2O <=> 10-Formyltetrahydrofolate + H+ (R01655, EC 3.5.4.9). Catalysed by methylenetetrahydrofolate dehydrogenase (NADP+) / methenyltetrahydrofolate cyclohydrolase: folD (MNY66_12185).
- 5,10-Methenyltetrahydrofolate <=> 5,10-Methylenetetrahydrofolate. 5,10-Methylenetetrahydrofolate + NADP+ <=> 5,10-Methenyltetrahydrofolate + NADPH (R01220, EC 1.5.1.5). Catalysed by methylenetetrahydrofolate dehydrogenase (NADP+) / methenyltetrahydrofolate cyclohydrolase: folD.
- 5,10-Methylenetetrahydrofolate <=> 5-Methyltetrahydrofolate. 5-Methyltetrahydrofolate + NAD+ <=> 5,10-Methylenetetrahydrofolate + NADH + H+ (R07168, EC 1.5.1.54). Catalysed by methylenetetrahydrofolate reductase (NADH): metF (MNY66_15310).
- (2R)-3-Sulfolactate <=> 3-Sulfopyruvate. (2R)-3-Sulfolactate + NAD+ <=> 3-Sulfopyruvate + NADH + H+ (R07136, EC 1.1.1.37). Catalysed by malate dehydrogenase: mdh.
- L-Aspartate <=> 4-Phospho-L-aspartate. ATP + L-Aspartate <=> ADP + 4-Phospho-L-aspartate (R00480, EC 2.7.2.4). Catalysed by aspartate kinase: lysC (MNY66_14070); bifunctional aspartokinase / homoserine dehydrogenase 1: thrA (MNY66_13270); bifunctional aspartokinase / homoserine dehydrogenase 2: MNY66_15320.
- 4-Phospho-L-aspartate <=> L-Aspartate 4-semialdehyde. L-Aspartate 4-semialdehyde + Orthophosphate + NADP+ <=> 4-Phospho-L-aspartate + NADPH + H+ (R02291, EC 1.2.1.11). Catalysed by aspartate-semialdehyde dehydrogenase: asd (MNY66_00040).
- Ascorbate <=> L-Ascorbate 6-phosphate. Protein N(pi)-phospho-L-histidine + Ascorbate <=> Protein histidine + L-Ascorbate 6-phosphate (R07671, EC 2.7.1.194). Catalysed by ascorbate PTS system EIIA or EIIAB component: MNY66_11610; ascorbate PTS system EIIB component: MNY66_11615; ascorbate PTS system EIIC component: MNY66_11620.
- 2-Dehydro-3-deoxy-D-gluconate <=> 2-Dehydro-3-deoxy-6-phospho-D-gluconate. ATP + 2-Dehydro-3-deoxy-D-gluconate <=> ADP + 2-Dehydro-3-deoxy-6-phospho-D-gluconate (R01541, EC 2.7.1.45). Catalysed by 2-dehydro-3-deoxygluconokinase: MNY66_11590.
- D-Fructose 6-phosphate <=> D-Fructose 1,6-bisphosphate. ATP + D-Fructose 6-phosphate <=> ADP + D-Fructose 1,6-bisphosphate (R00756, EC 2.7.1.11). Catalysed by 6-phosphofructokinase 1: pfkA (MNY66_15420).
- Oxaloacetate <=> Phosphoenolpyruvate. ATP + Oxaloacetate <=> ADP + Phosphoenolpyruvate + CO2 (R00341, EC 4.1.1.49). Catalysed by phosphoenolpyruvate carboxykinase (ATP): pckA (MNY66_00360).
- (S)-Malate <=> Pyruvate + CO2. (S)-Malate + NADP+ <=> Pyruvate + CO2 + NADPH + H+ (R00216, EC 1.1.1.40). Catalysed by malate dehydrogenase (oxaloacetate-decarboxylating)(NADP+): MNY66_01295, maeB (MNY66_08840).
- Glycolate <=> Glyoxylate. Glycolate + NADP+ <=> Glyoxylate + NADPH + H+ (R00465, EC 1.1.1.79). Catalysed by glyoxylate/hydroxypyruvate/2-ketogluconate reductase: ghrB; glyoxylate/hydroxypyruvate reductase: ghrA.
- (S)-Malate <=> Glyoxylate. (S)-Malate + CoA <=> Acetyl-CoA + H2O + Glyoxylate (R00472, EC 2.3.3.9). Catalysed by malate synthase: aceB (MNY66_01415).

The pathway described above: Microbial metabolism in diverse environments - Moellerella wisconsensis
KEGG pathway mwi01120
Class: Pathway map
